One subsystem of Faecimonas_sp017886705_corn_gapFilled_adapted (ParkinsonLab/Chicken_microbiome), a genome-scale metabolic model of an organism or community that the file does not name: 4 reactions and 3 genes.

- UDP-N-acetylglucosamine + Phosphoenolpyruvate => Phosphate + UDP-N-acetylglucosamine enolpyruvate in the cytosol. Phosphoenolpyruvate:UDP-N-acetyl-D-glucosamine 1-carboxyvinyl-transferase (EC 2.5.1.7), encoded by k141_198_45001_46236.
- H+ + NADH + UDP-N-acetylglucosamine enolpyruvate => NAD + UDP-MurNAc in the cytosol. UDP-N-acetylmuramate:NADP+ oxidoreductase (EC 1.3.1.98, 1.1.1.158), encoded by k141_187_44221_43325.
- H+ + NADPH + UDP-N-acetylglucosamine enolpyruvate => NADP + UDP-MurNAc in the cytosol. UDP-N-acetylmuramate:NADP+ oxidoreductase (EC 1.3.1.98, 1.1.1.158), encoded by k141_187_44221_43325.
- D-Glucosamine1-phosphate <=> D-Glucosamine phosphate in the cytosol. D-Glucosamine 1-phosphate 1,6-phosphomutase (EC 5.4.2.10), encoded by k141_201_253_1617.

Subsystem: peptidoglycan recycling I